Pathway: Microbial metabolism in diverse environments - Sphingomonas sp. NIBR02145
KEGG pathway spnb01120
Organism: Sphingomonas sp. NIBR02145 (Prokaryotes > Bacteria > Alphaproteobacteria > Sphingomonas)
The steps and any description are KEGG's general ones. This genome's genes are matched to them by orthology.
Only part of this genome's gene assignments is listed here.
Class: Pathway map

[Pentose phosphate pathway, non-oxidative phase, fructose-6P => ribose-5P (module M00007, complete in this genome)]
Step 1: D-Fructose 6-phosphate + D-Glyceraldehyde 3-phosphate <=> D-Erythrose 4-phosphate + D-Xylulose 5-phosphate (R01067, EC 2.2.1.1). Catalysed by transketolase: O3305_08205.
Step 2: D-Erythrose 4-phosphate + D-Fructose 6-phosphate <=> Sedoheptulose 7-phosphate + D-Glyceraldehyde 3-phosphate. Sedoheptulose 7-phosphate + D-Glyceraldehyde 3-phosphate <=> D-Erythrose 4-phosphate + D-Fructose 6-phosphate (R08575, EC 2.2.1.2). Catalysed by transaldolase: fsa (O3305_12655).
Step 3: Sedoheptulose 7-phosphate + D-Glyceraldehyde 3-phosphate <=> D-Ribose 5-phosphate + D-Xylulose 5-phosphate (R01641, EC 2.2.1.1). Catalysed by transketolase: O3305_08205.
Step 4: D-Xylulose 5-phosphate <=> D-Ribulose 5-phosphate. D-Ribulose 5-phosphate <=> D-Xylulose 5-phosphate (R01529, EC 5.1.3.1). Catalysed by ribulose-phosphate 3-epimerase: rpe (O3305_15135).
Step 5: D-Ribulose 5-phosphate <=> D-Ribose 5-phosphate. D-Ribose 5-phosphate <=> D-Ribulose 5-phosphate (R01056, EC 5.3.1.6). Catalysed by ribose 5-phosphate isomerase B: rpiB (O3305_18850).

[Entner-Doudoroff pathway, glucose-6P => glyceraldehyde-3P + pyruvate (module M00008, complete in this genome)]
Step 1: beta-D-Glucose 6-phosphate <=> D-Glucono-1,5-lactone 6-phosphate. beta-D-Glucose 6-phosphate + NADP+ <=> D-Glucono-1,5-lactone 6-phosphate + NADPH + H+ (R02736, EC 1.1.1.363, 1.1.1.49). Catalysed by glucose-6-phosphate 1-dehydrogenase: zwf (O3305_02945).
Step 2: D-Glucono-1,5-lactone 6-phosphate <=> 6-Phospho-D-gluconate. D-Glucono-1,5-lactone 6-phosphate + H2O <=> 6-Phospho-D-gluconate (R02035, EC 3.1.1.31). Catalysed by 6-phosphogluconolactonase: pgl (O3305_02940).
Step 3: 6-Phospho-D-gluconate <=> 2-Dehydro-3-deoxy-6-phospho-D-gluconate. 6-Phospho-D-gluconate <=> 2-Dehydro-3-deoxy-6-phospho-D-gluconate + H2O (R02036, EC 4.2.1.12). Catalysed by phosphogluconate dehydratase: edd (O3305_02935).
Step 4: 2-Dehydro-3-deoxy-6-phospho-D-gluconate <=> D-Glyceraldehyde 3-phosphate + Pyruvate (R05605, EC 4.1.2.14). Catalysed by 2-dehydro-3-deoxyphosphogluconate aldolase / (4S)-4-hydroxy-2-oxoglutarate aldolase: eda (O3305_02925).

[Assimilatory nitrate reduction, nitrate => ammonia (module M00531, complete in this genome)]
Step 1: Nitrate <=> Nitrite. Reaction R00791 or R00794 or R00796 or R00798.
Step 2: Nitrite <=> Ammonia. Ammonia + 3 NAD+ + 2 H2O <=> Nitrite + 3 NADH + 3 H+ (R00787, EC 1.7.1.4). Catalysed by nitrite reductase [NAD(P)H] small subunit: nirD (O3305_20460); nitrite reductase [NAD(P)H] large subunit: nirB (O3305_20455). Alternatively: Ammonia + 3 NADP+ + 2 H2O <=> Nitrite + 3 NADPH + 3 H+ (R00789, EC 1.7.1.4). Catalysed by nitrite reductase [NAD(P)H] small subunit: nirD; nitrite reductase [NAD(P)H] large subunit: nirB.

[CAM (Crassulacean acid metabolism), dark (module M00168, complete in this genome)]
Step 1: Phosphoenolpyruvate + CO2 <=> Oxaloacetate. Orthophosphate + Oxaloacetate <=> H2O + Phosphoenolpyruvate + CO2 (R00345, EC 4.1.1.31). Catalysed by phosphoenolpyruvate carboxylase: ppc (O3305_17350).
Step 2: Oxaloacetate <=> (S)-Malate. (S)-Malate + NAD+ <=> Oxaloacetate + NADH + H+ (R00342, EC 1.1.1.37). Catalysed by malate dehydrogenase: mdh (O3305_17875).

[Reductive pentose phosphate cycle (Calvin cycle) (module M00165, partly present)]
Step 1: CO2 + D-Ribulose 1,5-bisphosphate <=> 3-Phospho-D-glycerate. Reaction R00024.
Step 2: 3-Phospho-D-glycerate <=> 3-Phospho-D-glyceroyl phosphate. ATP + 3-Phospho-D-glycerate <=> ADP + 3-Phospho-D-glyceroyl phosphate (R01512, EC 2.7.2.3). Catalysed by phosphoglycerate kinase: O3305_04040.
Step 3: 3-Phospho-D-glyceroyl phosphate <=> D-Glyceraldehyde 3-phosphate. D-Glyceraldehyde 3-phosphate + Orthophosphate + NAD+ <=> 3-Phospho-D-glyceroyl phosphate + NADH + H+ (R01061, EC 1.2.1.12). Catalysed by glyceraldehyde 3-phosphate dehydrogenase (phosphorylating): gap (O3305_04035).
Step 4: D-Glyceraldehyde 3-phosphate <=> Glycerone phosphate (R01015, EC 5.3.1.1). Catalysed by triosephosphate isomerase (TIM): tpiA (O3305_02435).
Step 5: D-Glyceraldehyde 3-phosphate + Glycerone phosphate <=> D-Fructose 1,6-bisphosphate. D-Fructose 1,6-bisphosphate <=> Glycerone phosphate + D-Glyceraldehyde 3-phosphate (R01068, EC 4.1.2.13). Catalysed by fructose-bisphosphate aldolase, class I: O3305_04050.
Step 6: D-Fructose 1,6-bisphosphate <=> D-Fructose 6-phosphate. D-Fructose 1,6-bisphosphate + H2O <=> D-Fructose 6-phosphate + Orthophosphate (R00762, EC 3.1.3.11). Catalysed by fructose-1,6-bisphosphatase II / sedoheptulose-1,7-bisphosphatase: glpX (O3305_17285).
Step 7: D-Fructose 6-phosphate + D-Glyceraldehyde 3-phosphate <=> D-Erythrose 4-phosphate + D-Xylulose 5-phosphate. Reaction R01067 (O3305_08205), as in step 1 of module M00007.
Step 8: D-Erythrose 4-phosphate + Glycerone phosphate <=> Sedoheptulose 1,7-bisphosphate. Sedoheptulose 1,7-bisphosphate <=> Glycerone phosphate + D-Erythrose 4-phosphate (R01829, EC 4.1.2.13). Catalysed by fructose-bisphosphate aldolase, class I: O3305_04050.
Step 9: From the product of step 7: D-Erythrose 4-phosphate + D-Fructose 6-phosphate <=> Sedoheptulose 7-phosphate + D-Glyceraldehyde 3-phosphate. Reaction R08575 (fsa), as in step 2 of module M00007.
Step 10: From the product of step 8: Sedoheptulose 1,7-bisphosphate <=> Sedoheptulose 7-phosphate. Sedoheptulose 1,7-bisphosphate + H2O <=> Sedoheptulose 7-phosphate + Orthophosphate (R01845, EC 3.1.3.11, 3.1.3.37). Catalysed by fructose-1,6-bisphosphatase II / sedoheptulose-1,7-bisphosphatase: glpX.
Step 11: Sedoheptulose 7-phosphate + D-Glyceraldehyde 3-phosphate <=> D-Ribose 5-phosphate + D-Xylulose 5-phosphate. Reaction R01641 (O3305_08205), as in step 3 of module M00007.
Step 12: D-Ribose 5-phosphate <=> D-Ribulose 5-phosphate. Reaction R01056 (rpiB), as in step 5 of module M00007.
Step 13: From the product of step 11: D-Xylulose 5-phosphate <=> D-Ribulose 5-phosphate. Reaction R01529 (rpe), as in step 4 of module M00007.
Step 14: D-Ribulose 5-phosphate <=> D-Ribulose 1,5-bisphosphate. Reaction R01523.

[Reductive citrate cycle (Arnon-Buchanan cycle) (module M00173, partly present)]
Step 1: Acetyl-CoA <=> Pyruvate. 2 Reduced ferredoxin + Acetyl-CoA + CO2 + 2 H+ <=> 2 Oxidized ferredoxin + Pyruvate + CoA (R01196, EC 1.2.7.11). Catalysed by 2-oxoglutarate/2-oxoacid ferredoxin oxidoreductase subunit alpha: O3305_04575; 2-oxoglutarate/2-oxoacid ferredoxin oxidoreductase subunit beta: O3305_04585.
Step 2: Pyruvate <=> Phosphoenolpyruvate. ATP + Pyruvate + Orthophosphate <=> AMP + Phosphoenolpyruvate + Diphosphate (R00206, EC 2.7.9.1). Catalysed by pyruvate, orthophosphate dikinase: ppdK (O3305_11445).
Step 3: Phosphoenolpyruvate <=> Oxaloacetate. Reaction R00345 (ppc), as in step 1 of module M00168.
Step 4: Oxaloacetate <=> (S)-Malate. Reaction R00342 (mdh), as in step 2 of module M00168.
Step 5: (S)-Malate <=> Fumarate. (S)-Malate <=> Fumarate + H2O (R01082, EC 4.2.1.2). Catalysed by fumarate hydratase, class II: fumC (O3305_21240).
Step 6: Fumarate <=> Succinate. Quinone + Succinate <=> Hydroquinone + Fumarate (R02164, EC 1.3.5.1). Catalysed by succinate dehydrogenase flavoprotein subunit: sdhA (O3305_17925); succinate dehydrogenase cytochrome b subunit: sdhC (O3305_17935); succinate dehydrogenase membrane anchor subunit: sdhD (O3305_17930).
Step 7: Succinate <=> Succinyl-CoA. ATP + Succinate + CoA <=> ADP + Orthophosphate + Succinyl-CoA (R00405, EC 6.2.1.5). Catalysed by succinyl-CoA synthetase alpha subunit: sucD (O3305_17865); succinyl-CoA synthetase beta subunit: sucC (O3305_15470).
Step 8: Succinyl-CoA <=> 2-Oxoglutarate. 2 Reduced ferredoxin + Succinyl-CoA + CO2 + 2 H+ <=> 2 Oxidized ferredoxin + 2-Oxoglutarate + CoA (R01197, EC 1.2.7.11, 1.2.7.3). Catalysed by 2-oxoglutarate/2-oxoacid ferredoxin oxidoreductase subunit alpha: O3305_04575; 2-oxoglutarate/2-oxoacid ferredoxin oxidoreductase subunit beta: O3305_04585.
Step 9: 2-Oxoglutarate <=> Isocitrate. Isocitrate + NADP+ <=> 2-Oxoglutarate + CO2 + NADPH + H+ (R00267, EC 1.1.1.42). Catalysed by isocitrate dehydrogenase: O3305_05250.
Step 10: Isocitrate <=> cis-Aconitate. Isocitrate <=> cis-Aconitate + H2O (R01900, EC 4.2.1.3). Catalysed by aconitate hydratase A / 2-methylisocitrate dehydratase: acnA (O3305_12420).
Step 11: cis-Aconitate <=> Citrate. Citrate <=> cis-Aconitate + H2O (R01325, EC 4.2.1.3). Catalysed by aconitate hydratase A / 2-methylisocitrate dehydratase: acnA.
Step 12: Citrate <=> (3S)-Citryl-CoA. Reaction R01322.
Step 13: (3S)-Citryl-CoA <=> Oxaloacetate + Acetyl-CoA. Reaction R00354.

[Pentose phosphate pathway (Pentose phosphate cycle) (module M00004, partly present)]
Step 1: beta-D-Glucose 6-phosphate <=> D-Glucono-1,5-lactone 6-phosphate. Reaction R02736 (zwf), as in step 1 of module M00008. Alternatively: beta-D-Glucose 6-phosphate + NAD+ <=> D-Glucono-1,5-lactone 6-phosphate + NADH + H+ (R10907, EC 1.1.1.363). Catalysed by glucose-6-phosphate 1-dehydrogenase: zwf.
Step 2: D-Glucono-1,5-lactone 6-phosphate <=> 6-Phospho-D-gluconate. Reaction R02035 (pgl), as in step 2 of module M00008.
Step 3: 6-Phospho-D-gluconate <=> D-Ribulose 5-phosphate. Reaction R01528 or R10221.
Step 4: D-Ribulose 5-phosphate <=> D-Xylulose 5-phosphate. Reaction R01529 (rpe), as in step 4 of module M00007.
Step 5: From the product of step 3: D-Ribulose 5-phosphate <=> D-Ribose 5-phosphate. Reaction R01056 (rpiB), as in step 5 of module M00007.
Step 6: D-Ribose 5-phosphate + D-Xylulose 5-phosphate <=> Sedoheptulose 7-phosphate + D-Glyceraldehyde 3-phosphate. Reaction R01641 (O3305_08205), as in step 3 of module M00007.
Step 7: Sedoheptulose 7-phosphate + D-Glyceraldehyde 3-phosphate <=> D-Erythrose 4-phosphate + D-Fructose 6-phosphate. Reaction R08575 (fsa), as in step 2 of module M00007.
Step 8: D-Erythrose 4-phosphate + D-Xylulose 5-phosphate <=> D-Fructose 6-phosphate + D-Glyceraldehyde 3-phosphate. Reaction R01067 (O3305_08205), as in step 1 of module M00007.
Step 9: D-Fructose 6-phosphate <=> alpha-D-Glucose 6-phosphate. alpha-D-Glucose 6-phosphate <=> D-Fructose 6-phosphate (R13199, EC 5.3.1.9). Catalysed by glucose-6-phosphate isomerase: pgi (O3305_16450).
Step 10: alpha-D-Glucose 6-phosphate <=> beta-D-Glucose 6-phosphate (R02739, EC 5.3.1.9). Catalysed by glucose-6-phosphate isomerase: pgi.

[Dimethylsulfoniopropionate (DMSP) degradation, demethylation pathway, DMSP => methanethiol (module M00990, partly present)]
Step 1: S,S-Dimethyl-beta-propiothetin <=> 3-(Methylthio)propanoate. Reaction R10333.
Step 2: 3-(Methylthio)propanoate <=> 3-(Methylthio)propanoyl-CoA. ATP + 3-(Methylthio)propanoate + CoA <=> AMP + Diphosphate + 3-(Methylthio)propanoyl-CoA (R10820, EC 6.2.1.44). Catalysed by 3-(methylthio)propionyl---CoA ligase: O3305_09865.
Step 3: 3-(Methylthio)propanoyl-CoA <=> 3-(Methylthio)acryloyl-CoA. 3-(Methylthio)propanoyl-CoA + Acceptor <=> 3-(Methylthio)acryloyl-CoA + Reduced acceptor (R11130, EC 1.3.99.41). Catalysed by 3-(methylsulfanyl)propanoyl-CoA dehydrogenase: O3305_04635.
Step 4: 3-(Methylthio)acryloyl-CoA <=> Methanethiol + Acetaldehyde. Reaction R10936.

[Further reactions]
- Acetyl-CoA <=> Malonyl-CoA. ATP + Acetyl-CoA + HCO3- <=> ADP + Orthophosphate + Malonyl-CoA (R00742, EC 6.4.1.2). Catalysed by acetyl-CoA carboxylase, biotin carboxylase subunit: accC (O3305_22220); acetyl-CoA carboxylase carboxyl transferase subunit beta: accD (O3305_04795); acetyl-CoA carboxylase biotin carboxyl carrier protein: accB (O3305_22225).
- Propanoyl-CoA <=> (S)-Methylmalonyl-CoA. ATP + Propanoyl-CoA + HCO3- <=> ADP + Orthophosphate + (S)-Methylmalonyl-CoA (R01859, EC 6.4.1.3). Catalysed by propionyl-CoA carboxylase beta subunit: O3305_03170.
- (S)-Methylmalonyl-CoA <=> (R)-Methylmalonyl-CoA. (R)-Methylmalonyl-CoA <=> (S)-Methylmalonyl-CoA (R02765, EC 5.1.99.1). Catalysed by methylmalonyl-CoA/ethylmalonyl-CoA epimerase: mce (O3305_03180).
- (R)-Methylmalonyl-CoA <=> Succinyl-CoA (R00833, EC 5.4.99.2). Catalysed by methylmalonyl-CoA mutase: scpA (O3305_03185).
- Acetoacetyl-CoA <=> Acetyl-CoA. 2 Acetyl-CoA <=> CoA + Acetoacetyl-CoA (R00238, EC 2.3.1.9). Catalysed by acetyl-CoA C-acetyltransferase: O3305_05680, bktB (O3305_08000), O3305_12825, O3305_20570.
- 2-Hydroxymuconate <=> gamma-Oxalocrotonate (R03966, EC 5.3.2.6). Catalysed by 4-oxalocrotonate tautomerase: O3305_16735, O3305_16795.
- 2-Hydroxy-2,4-pentadienoate <=> 4-Hydroxy-2-oxopentanoate. 2-Hydroxy-2,4-pentadienoate + H2O <=> 4-Hydroxy-2-oxopentanoate (R02601, EC 4.2.1.80). Catalysed by 2-keto-4-pentenoate hydratase: O3305_00245.
- 2-Hydroxy-5-methyl-cis,cis-muconate <=> 2-Oxo-5-methyl-cis-muconate (R05389, EC 5.3.2.6). Catalysed by 4-oxalocrotonate tautomerase: O3305_16735, O3305_16795.
- Acetoacetyl-CoA <=> (R)-3-Hydroxybutanoyl-CoA. (R)-3-Hydroxybutanoyl-CoA + NADP+ <=> Acetoacetyl-CoA + NADPH + H+ (R01977, EC 1.1.1.36). Catalysed by acetoacetyl-CoA reductase: phbB (O3305_13580).
- (2S)-Ethylmalonyl-CoA <=> (2R)-Ethylmalonyl-CoA (R09979, EC 5.1.99.1). Catalysed by methylmalonyl-CoA/ethylmalonyl-CoA epimerase: mce.
- Isocitrate <=> Oxalosuccinate. Isocitrate + NADP+ <=> Oxalosuccinate + NADPH + H+ (R01899, EC 1.1.1.42). Catalysed by isocitrate dehydrogenase: O3305_05250.
- Oxalosuccinate <=> 2-Oxoglutarate. Oxalosuccinate <=> 2-Oxoglutarate + CO2 (R00268, EC 1.1.1.42). Catalysed by isocitrate dehydrogenase: O3305_05250.
- 2-Oxoglutarate <=> L-Glutamate. L-Glutamate + NADP+ + H2O <=> 2-Oxoglutarate + Ammonia + NADPH + H+ (R00248, EC 1.4.1.13). Catalysed by glutamate synthase (NADPH) large chain: gltB (O3305_16150).
- 5-Oxopentanoate <=> Glutarate. 5-Oxopentanoate + NAD+ + H2O <=> Glutarate + NADH + H+ (R02401, EC 1.2.1.20). Catalysed by succinate-semialdehyde dehydrogenase / glutarate-semialdehyde dehydrogenase: O3305_21435.
- Glycine <=> L-Serine. 5,10-Methylenetetrahydrofolate + Glycine + H2O <=> Tetrahydrofolate + L-Serine (R00945, EC 2.1.2.1). Catalysed by glycine hydroxymethyltransferase: glyA (O3305_18855).
- 2-Phospho-D-glycerate <=> Phosphoenolpyruvate. 2-Phospho-D-glycerate <=> Phosphoenolpyruvate + H2O (R00658, EC 4.2.1.11). Catalysed by enolase 1/2/3: eno (O3305_04320).
- Acetate <=> Acetyl-CoA. ATP + Acetate + CoA <=> AMP + Diphosphate + Acetyl-CoA (R00235, EC 6.2.1.1). Catalysed by acetyl-CoA synthetase: acs (O3305_18030).
- 10-Formyltetrahydrofolate <=> 5,10-Methenyltetrahydrofolate. 5,10-Methenyltetrahydrofolate + H2O <=> 10-Formyltetrahydrofolate + H+ (R01655, EC 3.5.4.9). Catalysed by methylenetetrahydrofolate dehydrogenase (NADP+) / methenyltetrahydrofolate cyclohydrolase: folD (O3305_13770).
- 5,10-Methenyltetrahydrofolate <=> 5,10-Methylenetetrahydrofolate. 5,10-Methylenetetrahydrofolate + NADP+ <=> 5,10-Methenyltetrahydrofolate + NADPH (R01220, EC 1.5.1.5). Catalysed by methylenetetrahydrofolate dehydrogenase (NADP+) / methenyltetrahydrofolate cyclohydrolase: folD.
- 5,10-Methylenetetrahydrofolate <=> 5-Methyltetrahydrofolate. 5-Methyltetrahydrofolate + NAD+ <=> 5,10-Methylenetetrahydrofolate + NADH + H+ (R07168, EC 1.5.1.54). Catalysed by methylenetetrahydrofolate reductase (NADH): metF (O3305_12865).
- (2R)-3-Sulfolactate <=> 3-Sulfopyruvate. (2R)-3-Sulfolactate + NAD+ <=> 3-Sulfopyruvate + NADH + H+ (R07136, EC 1.1.1.37). Catalysed by malate dehydrogenase: mdh.
- L-Aspartate <=> 4-Phospho-L-aspartate. ATP + L-Aspartate <=> ADP + 4-Phospho-L-aspartate (R00480, EC 2.7.2.4). Catalysed by aspartate kinase: O3305_14820.
- 4-Phospho-L-aspartate <=> L-Aspartate 4-semialdehyde. L-Aspartate 4-semialdehyde + Orthophosphate + NADP+ <=> 4-Phospho-L-aspartate + NADPH + H+ (R02291, EC 1.2.1.11). Catalysed by aspartate-semialdehyde dehydrogenase: O3305_02000.
- D-Galacturonate <=> D-Tagaturonate (R01983, EC 5.3.1.12). Catalysed by glucuronate isomerase: uxaC (O3305_00255).
- Oxaloacetate <=> Phosphoenolpyruvate. ATP + Oxaloacetate <=> ADP + Phosphoenolpyruvate + CO2 (R00341, EC 4.1.1.49). Catalysed by phosphoenolpyruvate carboxykinase (ATP): O3305_03705.
- Sulfate <=> Adenylyl sulfate. ATP + Sulfate <=> Diphosphate + Adenylyl sulfate (R00529, EC 2.7.7.4). Catalysed by bifunctional enzyme CysN/CysC: cysN (O3305_22805); sulfate adenylyltransferase subunit 2: cysD (O3305_22810).
- Adenylyl sulfate <=> 3'-Phosphoadenylyl sulfate. ATP + Adenylyl sulfate <=> ADP + 3'-Phosphoadenylyl sulfate (R00509, EC 2.7.1.25). Catalysed by bifunctional enzyme CysN/CysC: cysN.
- (Z)-But-2-ene-1,2,3-tricarboxylate <=> (2S,3R)-3-Hydroxybutane-1,2,3-tricarboxylate. (2S,3R)-3-Hydroxybutane-1,2,3-tricarboxylate <=> (Z)-But-2-ene-1,2,3-tricarboxylate + H2O (R04425, EC 4.2.1.99). Catalysed by aconitate hydratase A / 2-methylisocitrate dehydratase: acnA.
- Acetaldehyde <=> Acetate. Acetaldehyde + NAD+ + H2O <=> Acetate + NADH + H+ (R00710, EC 1.2.1.3). Catalysed by aldehyde dehydrogenase (NAD+): O3305_11040.
- Acetaldehyde <=> Acetate. Acetaldehyde + NADP+ + H2O <=> Acetate + NADPH + H+ (R00711, EC 1.2.1.-). Catalysed by aldehyde dehydrogenase: O3305_08645.
- Pyruvate <=> Phosphoenolpyruvate. ATP + Pyruvate <=> ADP + Phosphoenolpyruvate (R00200, EC 2.7.1.40). Catalysed by pyruvate kinase: pyk (O3305_13415).
- Pyruvate <=> Acetyl-CoA. Pyruvate + CoA + NAD+ <=> Acetyl-CoA + CO2 + NADH + H+ (R00209, EC 1.2.1.104). Catalysed by pyruvate dehydrogenase E1 component subunit alpha: pdhA (O3305_04340); dihydrolipoyl dehydrogenase: lpdA (O3305_17850), lpdA (O3305_21825).
- Succinate semialdehyde <=> Succinate. Succinate semialdehyde + NAD+ + H2O <=> Succinate + NADH + H+ (R00713, EC 1.2.1.16). Catalysed by succinate-semialdehyde dehydrogenase / glutarate-semialdehyde dehydrogenase: O3305_21435.
- Succinate semialdehyde <=> Succinate. Succinate semialdehyde + NADP+ + H2O <=> Succinate + NADPH + H+ (R00714, EC 1.2.1.16, 1.2.1.79). Catalysed by succinate-semialdehyde dehydrogenase / glutarate-semialdehyde dehydrogenase: O3305_21435.
- Adipyl-CoA <=> 5-Carboxy-2-pentenoyl-CoA. Adipyl-CoA + FAD <=> 5-Carboxy-2-pentenoyl-CoA + FADH2 (R06943, EC 1.3.99.-). Catalysed by acyl-CoA dehydrogenase: O3305_12980.
- L-Glutamate <=> L-Glutamine. 2 L-Glutamate + NADP+ <=> L-Glutamine + 2-Oxoglutarate + NADPH + H+ (R00114, EC 1.4.1.13). Catalysed by glutamate synthase (NADPH) large chain: gltB.
- 2-Oxoglutarate <=> Succinyl-CoA. 2-Oxoglutarate + CoA + NAD+ <=> Succinyl-CoA + CO2 + NADH + H+ (R08549, EC 1.2.1.105). Catalysed by dihydrolipoyl dehydrogenase: lpdA; 2-oxoglutarate dehydrogenase E2 component (dihydrolipoamide succinyltransferase): odhB (O3305_17855).
- L-Glutamate <=> L-Glutamyl-tRNA(Glu). tRNA(Glu) + L-Glutamate + ATP <=> L-Glutamyl-tRNA(Glu) + Diphosphate + AMP (R05578, EC 6.1.1.17). Catalysed by glutamyl-tRNA synthetase: gltX (O3305_02325), gltX (O3305_15640).
- 5-Aminolevulinate <=> Porphobilinogen. 2 5-Aminolevulinate <=> Porphobilinogen + 2 H2O (R00036, EC 4.2.1.24). Catalysed by porphobilinogen synthase: hemB (O3305_04500).
- Porphobilinogen <=> Hydroxymethylbilane. 4 Porphobilinogen + H2O <=> Hydroxymethylbilane + 4 Ammonia (R00084, EC 2.5.1.61). Catalysed by hydroxymethylbilane synthase: hemC (O3305_15165).
- Uroporphyrinogen III <=> Precorrin 2. 2 S-Adenosyl-L-methionine + Uroporphyrinogen III <=> 2 S-Adenosyl-L-homocysteine + Precorrin 2 (R03194, EC 2.1.1.107). Catalysed by uroporphyrin-III C-methyltransferase: cobA (O3305_05745), cobA (O3305_20470).
- Isocitrate <=> Glyoxylate. Isocitrate <=> Succinate + Glyoxylate (R00479, EC 4.1.3.1). Catalysed by isocitrate/methylisocitrate lyase: aceA (O3305_12965).
- 3-Phospho-D-glycerate <=> 3-Phosphonooxypyruvate. 3-Phospho-D-glycerate + NAD+ <=> 3-Phosphonooxypyruvate + NADH + H+ (R01513, EC 1.1.1.95). Catalysed by D-3-phosphoglycerate dehydrogenase / 2-oxoglutarate reductase: serA (O3305_16995).
- L-Serine <=> O-Acetyl-L-serine. L-Serine + Acetyl-CoA <=> O-Acetyl-L-serine + CoA (R00586, EC 2.3.1.30). Catalysed by serine O-acetyltransferase: O3305_19185, O3305_22620.
- Hydrogen sulfide + O-Acetyl-L-serine <=> Acetate + L-Cysteine. O-Acetyl-L-serine + Hydrogen sulfide <=> L-Cysteine + Acetate (R00897, EC 2.5.1.47). Catalysed by cysteine synthase: cysK (O3305_04660), O3305_07840, cysK (O3305_10335).
- L-Serine <=> 5,10-Methylenetetrahydromethanopterin. L-Serine + 5,6,7,8-Tetrahydromethanopterin <=> 5,10-Methylenetetrahydromethanopterin + Glycine + H2O (R09099, EC 2.1.2.1). Catalysed by glycine hydroxymethyltransferase: glyA.
- 2-Phospho-D-glycerate <=> 3-Phospho-D-glycerate (R01518, EC 5.4.2.11). Catalysed by 2,3-bisphosphoglycerate-dependent phosphoglycerate mutase: gpmA (O3305_13460).
- alpha-D-Glucose 6-phosphate <=> beta-D-Fructose 6-phosphate (R02740, EC 5.3.1.9). Catalysed by glucose-6-phosphate isomerase: pgi.
- Homogentisate <=> 4-Maleylacetoacetate. Homogentisate + Oxygen <=> 4-Maleylacetoacetate (R02519, EC 1.13.11.5). Catalysed by homogentisate 1,2-dioxygenase: hmgA (O3305_05580).
- 4-Maleylacetoacetate <=> 4-Fumarylacetoacetate (R03181, EC 5.2.1.2). Catalysed by maleylacetoacetate isomerase: maiA (O3305_13950), maiA (O3305_14530).
- 2,5-Dihydroxybenzoate <=> Maleylpyruvate. 2,5-Dihydroxybenzoate + Oxygen <=> Maleylpyruvate (R02656, EC 1.13.11.4). Catalysed by gentisate 1,2-dioxygenase: gtdA (O3305_14540).
- 4-Hydroxybenzoate <=> 4-Hydroxybenzoyl-CoA. 4-Hydroxybenzoyl-CoA + H2O <=> 4-Hydroxybenzoate + CoA (R01301, EC 3.1.2.23). Catalysed by 4-hydroxybenzoyl-CoA thioesterase: O3305_06385.
- S-Formylglutathione <=> Formate. S-Formylglutathione + H2O <=> Formate + Glutathione (R00527, EC 3.1.2.12). Catalysed by S-formylglutathione hydrolase: fghA (O3305_18690).
- D-Gluconic acid <=> 6-Phospho-D-gluconate. ATP + D-Gluconic acid <=> ADP + 6-Phospho-D-gluconate (R01737, EC 2.7.1.12). Catalysed by gluconokinase: O3305_08465.
- 2-Dehydro-3-deoxy-D-gluconate <=> (4S)-4,6-Dihydroxy-2,5-dioxohexanoate. 2-Dehydro-3-deoxy-D-gluconate + NAD+ <=> (4S)-4,6-Dihydroxy-2,5-dioxohexanoate + NADH + H+ (R01542, EC 1.1.1.127). Catalysed by 2-dehydro-3-deoxy-D-gluconate 5-dehydrogenase: kduD (O3305_00270).
- Xanthine <=> Urate. Xanthine + NAD+ + H2O <=> Urate + NADH + H+ (R02103, EC 1.17.1.4). Catalysed by xanthine dehydrogenase YagR molybdenum-binding subunit: paoC (O3305_06225); xanthine dehydrogenase YagT iron-sulfur-binding subunit: paoA (O3305_06215).
- Ammonia <=> L-Glutamine. ATP + L-Glutamate + Ammonia <=> ADP + Orthophosphate + L-Glutamine (R00253, EC 6.3.1.2). Catalysed by glutamine synthetase: glnA (O3305_10960).
- O-Succinyl-L-homoserine + Hydrogen sulfide <=> L-Homocysteine + Succinate (R01288, EC 2.5.1.-). Catalysed by O-succinylhomoserine sulfhydrylase: O3305_11705.
- Thiosulfate <=> Sulfite. Thiosulfate + Cyanide ion <=> Sulfite + Thiocyanate (R01931, EC 2.8.1.1). Catalysed by thiosulfate/3-mercaptopyruvate sulfurtransferase: O3305_17600.
- D-Glucose 1-phosphate <=> UDP-glucose. UTP + D-Glucose 1-phosphate <=> Diphosphate + UDP-glucose (R00289, EC 2.7.7.9). Catalysed by UTP--glucose-1-phosphate uridylyltransferase: galU (O3305_12045), galU (O3305_23040).
- UDP-glucose <=> UDP-glucuronate. UDP-glucose + H2O + 2 NAD+ <=> UDP-glucuronate + 2 NADH + 2 H+ (R00286, EC 1.1.1.22). Catalysed by UDPglucose 6-dehydrogenase: O3305_12060, O3305_22845.
- O-Phospho-L-serine <=> L-Serine. O-Phospho-L-serine + H2O <=> L-Serine + Orthophosphate (R00582, EC 3.1.3.3). Catalysed by phosphoserine phosphatase: serB (O3305_01075).
- (R)-Lactate <=> Pyruvate. (R)-Lactate + NAD+ <=> Pyruvate + NADH + H+ (R00704, EC 1.1.1.28). Catalysed by D-lactate dehydrogenase (quinone): dld (O3305_18420).
- Ethanol <=> Acetaldehyde. Ethanol + NADP+ <=> Acetaldehyde + NADPH + H+ (R00746, EC 1.1.1.2). Catalysed by alcohol dehydrogenase (NADP+): O3305_16800.
- Ethanol <=> Acetaldehyde. Ethanol + NAD+ <=> Acetaldehyde + NADH + H+ (R00754, EC 1.1.1.1). Catalysed by alcohol dehydrogenase, propanol-preferring: adhP (O3305_08650).
- D-Fructose 1-phosphate <=> Glycerone phosphate. D-Fructose 1-phosphate <=> Glycerone phosphate + D-Glyceraldehyde (R02568, EC 4.1.2.13). Catalysed by fructose-bisphosphate aldolase, class I: O3305_04050.
- alpha-D-Glucose <=> beta-D-Glucose (R01602, EC 5.1.3.3). Catalysed by aldose 1-epimerase: O3305_14085.
- D-Glucono-1,5-lactone <=> D-Gluconic acid. D-Glucono-1,5-lactone + H2O <=> D-Gluconic acid (R01519, EC 3.1.1.17). Catalysed by gluconolactonase: O3305_21115.
- beta-D-Glucose <=> beta-D-Glucose 6-phosphate. ATP + beta-D-Glucose <=> ADP + beta-D-Glucose 6-phosphate (R01600, EC 2.7.1.2). Catalysed by glucokinase: glk (O3305_02930), O3305_11135.
- alpha-D-Glucose <=> alpha-D-Glucose 6-phosphate. ATP + alpha-D-Glucose <=> ADP + alpha-D-Glucose 6-phosphate (R01786, EC 2.7.1.2). Catalysed by glucokinase: glk, O3305_11135.
- Benzoyl phosphate <=> Benzoate. Benzoyl phosphate + H2O <=> Benzoate + Orthophosphate (R01421, EC 3.6.1.7). Catalysed by acylphosphatase: O3305_03120.
- D-Glucuronate <=> D-Fructuronate (R01482, EC 5.3.1.12). Catalysed by glucuronate isomerase: uxaC.
- Pyridoxamine <=> Pyridoxal. Pyridoxamine + H2O + Oxygen <=> Pyridoxal + Ammonia + Hydrogen peroxide (R01710, EC 1.4.3.5). Catalysed by pyridoxamine 5'-phosphate oxidase: pdxH (O3305_16470).
- Pyridoxine <=> Pyridoxal. Pyridoxine + Oxygen <=> Pyridoxal + Hydrogen peroxide (R01711, EC 1.4.3.5). Catalysed by pyridoxamine 5'-phosphate oxidase: pdxH.
- L-Homoserine <=> O-Phospho-L-homoserine. ATP + L-Homoserine <=> ADP + O-Phospho-L-homoserine (R01771, EC 2.7.1.39). Catalysed by homoserine kinase type II: thrB (O3305_11305).
- L-Homoserine <=> L-Aspartate 4-semialdehyde. L-Homoserine + NAD+ <=> L-Aspartate 4-semialdehyde + NADH + H+ (R01773, EC 1.1.1.3). Catalysed by homoserine dehydrogenase: O3305_17300.
- L-Homoserine <=> L-Aspartate 4-semialdehyde. L-Homoserine + NADP+ <=> L-Aspartate 4-semialdehyde + NADPH + H+ (R01775, EC 1.1.1.3). Catalysed by homoserine dehydrogenase: O3305_17300.
- L-Homoserine <=> O-Succinyl-L-homoserine. Succinyl-CoA + L-Homoserine <=> CoA + O-Succinyl-L-homoserine (R01777, EC 2.3.1.46). Catalysed by homoserine O-acetyltransferase/O-succinyltransferase: O3305_15740.
- L-Rhamnonate <=> 2-Dehydro-3-deoxy-L-rhamnonate. L-Rhamnonate <=> 2-Dehydro-3-deoxy-L-rhamnonate + H2O (R03774, EC 4.2.1.90). Catalysed by L-rhamnonate dehydratase: rhmD (O3305_08230).
- epsilon-Caprolactone <=> 6-Hydroxyhexanoic acid. epsilon-Caprolactone + H2O <=> 6-Hydroxyhexanoic acid (R03751, EC 3.1.1.17). Catalysed by gluconolactonase: O3305_21115.
- N-Succinyl-LL-2,6-diaminoheptanedioate <=> LL-2,6-Diaminoheptanedioate. N-Succinyl-LL-2,6-diaminoheptanedioate + H2O <=> Succinate + LL-2,6-Diaminoheptanedioate (R02734, EC 3.5.1.18). Catalysed by succinyl-diaminopimelate desuccinylase: dapE (O3305_00055).
- LL-2,6-Diaminoheptanedioate <=> meso-2,6-Diaminoheptanedioate (R02735, EC 5.1.1.7). Catalysed by diaminopimelate epimerase: dapF (O3305_14185).
- D-Allose 6-phosphate <=> D-Allulose 6-phosphate (R09030, EC 5.3.1.6). Catalysed by ribose 5-phosphate isomerase B: rpiB.
- O-Phospho-L-serine <=> 3-Phosphonooxypyruvate. O-Phospho-L-serine + 2-Oxoglutarate <=> 3-Phosphonooxypyruvate + L-Glutamate (R04173, EC 2.6.1.52). Catalysed by phosphoserine aminotransferase: O3305_16990.
- 2,3,4,5-Tetrahydrodipicolinate <=> (2S,4S)-4-Hydroxy-2,3,4,5-tetrahydrodipicolinate. 2,3,4,5-Tetrahydrodipicolinate + NAD+ + H2O <=> (2S,4S)-4-Hydroxy-2,3,4,5-tetrahydrodipicolinate + NADH + H+ (R04198, EC 1.17.1.8). Catalysed by 4-hydroxy-tetrahydrodipicolinate reductase: dapB (O3305_16410).
- 2,3,4,5-Tetrahydrodipicolinate <=> (2S,4S)-4-Hydroxy-2,3,4,5-tetrahydrodipicolinate. 2,3,4,5-Tetrahydrodipicolinate + NADP+ + H2O <=> (2S,4S)-4-Hydroxy-2,3,4,5-tetrahydrodipicolinate + NADPH + H+ (R04199, EC 1.17.1.8). Catalysed by 4-hydroxy-tetrahydrodipicolinate reductase: dapB.
- 2,3,4,5-Tetrahydrodipicolinate <=> N-Succinyl-2-L-amino-6-oxoheptanedioate. Succinyl-CoA + 2,3,4,5-Tetrahydrodipicolinate + H2O <=> CoA + N-Succinyl-2-L-amino-6-oxoheptanedioate (R04365, EC 2.3.1.117). Catalysed by 2,3,4,5-tetrahydropyridine-2,6-dicarboxylate N-succinyltransferase: dapD (O3305_17690).
- N-Succinyl-LL-2,6-diaminoheptanedioate <=> N-Succinyl-2-L-amino-6-oxoheptanedioate. N-Succinyl-LL-2,6-diaminoheptanedioate + 2-Oxoglutarate <=> N-Succinyl-2-L-amino-6-oxoheptanedioate + L-Glutamate (R04475, EC 2.6.1.17). Catalysed by acetylornithine/N-succinyldiaminopimelate aminotransferase: O3305_11635.
- Chloroacetaldehyde <=> Chloroacetic acid. Chloroacetaldehyde + NAD+ + H2O <=> Chloroacetic acid + NADH + H+ (R05286, EC 1.2.1.3). Catalysed by aldehyde dehydrogenase (NAD+): O3305_11040.
- trans-3-Chloro-2-propene-1-ol <=> trans-3-Chloroallyl aldehyde. trans-3-Chloro-2-propene-1-ol + NAD+ <=> trans-3-Chloroallyl aldehyde + NADH + H+ (R05233, EC 1.1.1.1). Catalysed by alcohol dehydrogenase, propanol-preferring: adhP.
- trans-3-Chloroallyl aldehyde <=> trans-3-Chloroacrylic acid. trans-3-Chloroallyl aldehyde + H2O <=> trans-3-Chloroacrylic acid + 2 H+ (R05237, EC 1.2.1.3). Catalysed by aldehyde dehydrogenase (NAD+): O3305_11040.
- cis-3-Chloro-2-propene-1-ol <=> cis-3-Chloroallyl aldehyde. cis-3-Chloro-2-propene-1-ol + NAD+ <=> cis-3-Chloroallyl aldehyde + NADH + H+ (R05234, EC 1.1.1.1). Catalysed by alcohol dehydrogenase, propanol-preferring: adhP.
- cis-3-Chloroallyl aldehyde <=> cis-3-Chloroacrylic acid. cis-3-Chloroallyl aldehyde + H2O <=> cis-3-Chloroacrylic acid + 2 H+ (R05238, EC 1.2.1.3). Catalysed by aldehyde dehydrogenase (NAD+): O3305_11040.
- 1-Hydroxymethylnaphthalene <=> 1-Naphthaldehyde. 1-Hydroxymethylnaphthalene + NAD+ <=> 1-Naphthaldehyde + NADH + H+ (R06917, EC 1.1.1.1). Catalysed by alcohol dehydrogenase, propanol-preferring: adhP.
- (2-Naphthyl)methanol <=> 2-Naphthaldehyde. (2-Naphthyl)methanol + NAD+ <=> 2-Naphthaldehyde + NADH + H+ (R06927, EC 1.1.1.1). Catalysed by alcohol dehydrogenase, propanol-preferring: adhP.
- L-Fucose <=> L-Fucono-1,5-lactone. L-Fucose + NAD+ <=> L-Fucono-1,5-lactone + NADH + H+ (R08926, EC 1.1.1.122). Catalysed by D-threo-aldose 1-dehydrogenase: O3305_10310, O3305_14510, O3305_20965.
- Methanesulfonic acid <=> Sulfite. Methanesulfonic acid + Reduced FMN + Oxygen <=> FMN + Sulfite + H2O + Formaldehyde (R10206, EC 1.14.14.34, 1.14.14.5). Catalysed by alkanesulfonate monooxygenase: ssuD (O3305_05425).

[Modules complete in this genome]
- Pentose phosphate pathway, non-oxidative phase, fructose-6P => ribose-5P (M00007)
- Entner-Doudoroff pathway, glucose-6P => glyceraldehyde-3P + pyruvate (M00008)
- Assimilatory nitrate reduction, nitrate => ammonia (M00531)
- CAM (Crassulacean acid metabolism), dark (M00168)
- CAM (Crassulacean acid metabolism), light (M00169)
